MetaCyc:mevalonate pathway I (eukaryotes and bacteria) in an organism or community that the file does not name
Subsystem of Model Exported from COBRA Toolbox (emilpaulitz/PCM), a genome-scale metabolic model of an organism or community that the file does not name. It holds 4 reactions and 2 genes.

1. isopentenyl-diphosphate Delta3-Delta2-isomerase, EC 5.3.3.2
   [PR0101] Isopentenyl_diphosphate + 0.000254534 prot_G00687 → Dimethylallyl_diphosphate  (chloroplast)
   Genes: ATSah_0_3G11860

2. isopentenyl-diphosphate Delta3-Delta2-isomerase (reversible), EC 5.3.3.2
   Dimethylallyl_diphosphate + 0.000254534 prot_G00687 → [PR0101] Isopentenyl_diphosphate  (chloroplast)
   Genes: ATSah_0_3G11860

3. isopentenyl-diphosphate Delta3-Delta2-isomerase, EC 5.3.3.2
   [PR0101] Isopentenyl_diphosphate + 0.000259179 prot_G01479 → Dimethylallyl_diphosphate  (chloroplast)
   Genes: ATSah_0_5G24080

4. isopentenyl-diphosphate Delta3-Delta2-isomerase (reversible), EC 5.3.3.2
   Dimethylallyl_diphosphate + 0.000259179 prot_G01479 → [PR0101] Isopentenyl_diphosphate  (chloroplast)
   Genes: ATSah_0_5G24080

Genes: ATSah_0_3G11860, ATSah_0_5G24080